Heavy Metal Tolerance in an organism or community that the file does not name
Subsystem of SRR9219980.asm1 (Gibbons-Lab/2021_microbiome_course_data), a genome-scale metabolic model of an organism or community that the file does not name. It holds 4 reactions and 1 gene.
The model file names no subsystems; reactions are grouped by the subsystem or pathway that their identifiers have in BiGG, VMH, KEGG or MetaCyc, so a group may be only a fragment of its pathway.

- Cadmium [cytosol] + H+ [periplasm] => Cadmium [extracellular space] + H+ [cytosol]. Cadmium  Cd2  transport out via proton antiport  cytosolexternal, encoded by k141_120_3.
- Cadmium [periplasm] + H+ [periplasm] => Cadmium [extracellular space] + H+ [cytosol]. Cadmium  Cd2  transport out via proton antiport  periplasmexternal, encoded by k141_120_3.
- H+ [periplasm] + Zinc [cytosol] => H+ [cytosol] + Zinc [extracellular space]. Zinc  Zn2  transport out via proton antiport  cytosolexternal, encoded by k141_120_3.
- H+ [periplasm] + Zinc [periplasm] => H+ [cytosol] + Zinc [extracellular space]. Zinc  Zn2  transport out via proton antiport  periplasmexternal, encoded by k141_120_3.